40324.967 (emmamglass/ProbioticsAndWomensHealth): Streptomycin biosynthesis
Organism: Stenotrophomonas maltophilia
8 reactions and 13 genes.
The model file names no subsystems; reactions are grouped by the subsystem or pathway that their identifiers have in BiGG, VMH, KEGG or MetaCyc, so a group may be only a fragment of its pathway.
Identifiers like sten:CCR98_02865 are KEGG genes, often of other species, which seem to stand in for this genome's matching genes.

1. Dttp:Alpha-D-Glucose-1-Phosphate Thymidylyltransferase (rxn33715_c), EC 2.7.7.24
   Glucose-1-phosphate + TTP <=> dTDPglucose + PPi  (cytosol)
   Genes: sten:CCR98_02865 or xyl:ET495_09035

2. Dtdp-Glucose 4,6-Dehydratase (rxn33182_c), EC 4.2.1.46
   dTDPglucose => H2O + dTDP-4-oxo-6-deoxy-D-glucose  (cytosol)
   Genes: sml:Smlt0647

3. dTDP-4-dehydro-6-deoxy-D-glucose 3,5-epimerase (rxn02000_c), EC 5.1.3.13
   dTDP-4-oxo-6-deoxy-D-glucose <=> dTDP-4-oxo-L-rhamnose  (cytosol)
   Genes: sten:CCR98_02870

4. Dtdp-4-Dehydrorhamnose Reductase (rxn32259_c), EC 1.1.1.133
   NADPH + H+ + dTDP-4-oxo-L-rhamnose <=> dTDP-rhamnose + NADP  (cytosol)
   Genes: stes:MG068_02585

5. ATP:streptomycin 6-phosphotransferase (rxn01593_c), EC 2.7.1.72
   Streptomycin + ATP <=> Streptomycin 6-phosphate + ADP + H+  (cytosol)
   Genes: buj:BurJV3_1980

6. Hexokinase (rxn34232_c), EC 2.7.1.1, 2.7.1.2
   ATP + D-Glucose <=> ADP + H+ + D-glucose-6-phosphate  (cytosol)
   Genes: buj:BurJV3_1578 or lim:L103DPR2_00083 or smt:Smal_1766 or myl:C3E77_01360 or buj:BurJV3_3468

7. Myo-Inositol-1(Or 4)-Monophosphatase (rxn28001_c), EC 3.1.3.25
   Inositol 3-phosphate + H2O => Phosphate + L-Inositol  (cytosol)
   Genes: sten:CCR98_14260

8. myo-Inositol:NAD+ 2-oxidoreductase (rxn00879_c), EC 1.1.1.18
   L-Inositol + NAD <=> 2-Inosose + NADH + H+  (cytosol)
   Genes: plh:VT85_08435

Genes: sten:CCR98_02865, xyl:ET495_09035, buj:BurJV3_1980, sten:CCR98_02870, buj:BurJV3_1578, lim:L103DPR2_00083, smt:Smal_1766, myl:C3E77_01360, buj:BurJV3_3468, plh:VT85_08435, stes:MG068_02585, sml:Smlt0647, sten:CCR98_14260